Pathway: Metabolic pathways - Malus domestica (apple) (part 7 of 9)
KEGG pathway mdm01100
Organism: Malus domestica (apple) (Eukaryotes > Plants > Eudicots > Rose family)
Genes are placed on KEGG's reference pathway by orthology. The organism may not use every step.

Further reactions:
  (S)-2-Methylbutanoyl-CoA <=> [Dihydrolipoyllysine-residue (2-methylpropanoyl)transferase] S-(2-methylbutanoyl)dihydrolipoyllysine. (S)-2-Methylbutanoyl-CoA + Enzyme N6-(dihydrolipoyl)lysine <=> CoA + [Dihydrolipoyllysine-residue (2-methylpropanoyl)transferase] S-(2-methylbutanoyl)dihydrolipoyllysine (R03174, EC 2.3.1.168). Catalysed by 2-oxoisovalerate dehydrogenase E2 component (dihydrolipoyl transacylase): 103416775.
  alpha-D-Glucose <=> D-Fructose (R00878, EC 5.3.1.5). Catalysed by xylose isomerase: 103425755, 103429066.
  D-Fructose <=> D-Fructose 6-phosphate. ATP + D-Fructose <=> ADP + D-Fructose 6-phosphate (R00760, EC 2.7.1.1, 2.7.1.4). Catalysed by hexokinase: 103400721, 103405384, 103426939, 103429205, 103443741, 103448288, 103449780, 103449888, 103450387; fructokinase: 103405999, 103439109, 103439692, 103439933, 103441205, FK (103444187), 114824331.
  D-Fructose 1-phosphate <=> Glycerone phosphate. D-Fructose 1-phosphate <=> Glycerone phosphate + D-Glyceraldehyde (R02568, EC 4.1.2.13). Catalysed by fructose-bisphosphate aldolase, class I: 103402644, 103414232, 103416720, 103419428, 103447986, 103449399, 103449400, 103453790, 103453936, 103453937, 114822445, 114823197.
  alpha-D-Glucose <=> beta-D-Glucose (R01602, EC 5.1.3.3). Catalysed by aldose 1-epimerase: 103404424, 103438099, 103455633, 114820995.
  beta-D-Glucose <=> beta-D-Glucose 6-phosphate. ATP + beta-D-Glucose <=> ADP + beta-D-Glucose 6-phosphate (R01600, EC 2.7.1.1). Catalysed by hexokinase: 103400721, 103405384, 103426939, 103429205, 103443741, 103448288, 103449780, 103449888, 103450387.
  CTP <=> CMP. CTP + H2O <=> CMP + Diphosphate (R00515, EC 3.6.1.9). Catalysed by ectonucleotide pyrophosphatase/phosphodiesterase family member 1/3: 103415864, 103450290.
  CMP <=> Cytidine. CMP + H2O <=> Cytidine + Orthophosphate (R00511, EC 3.1.3.5, 3.1.3.91). Catalysed by 5'/3'-nucleotidase: 103410284, 103416137, 103453576; 7-methylguanosine nucleotidase: 103442426.
  Uridine <=> Uracil. Uridine + H2O <=> Uracil + D-Ribose (R01080, EC 3.2.2.3). Catalysed by uridine nucleosidase: 103446507.
  Malonate <=> Malonyl-CoA. ATP + Malonate + CoA <=> AMP + Diphosphate + Malonyl-CoA (R12300, EC 6.2.1.76, 6.2.1.-). Catalysed by malonyl-CoA/methylmalonyl-CoA synthetase: 103405442.
  Uracil <=> Pseudouridine 5'-phosphate. Uracil + D-Ribose 5-phosphate <=> Pseudouridine 5'-phosphate + H2O (R01055, EC 4.2.1.70). Catalysed by pseudouridylate synthase: 103413165.
  CMP <=> Cytidine. ATP + Cytidine <=> ADP + CMP (R00513, EC 2.7.1.48). Catalysed by uridine kinase: 103419429.
  CMP <=> Cytidine. UTP + Cytidine <=> UDP + CMP (R00516). Catalysed by uridine kinase: 103419429.
  CMP <=> Cytidine. GTP + Cytidine <=> GDP + CMP (R00517, EC 2.7.1.48). Catalysed by uridine kinase: 103419429.
  CMP <=> Cytidine. dATP + Cytidine <=> dADP + CMP (R01548). Catalysed by uridine kinase: 103419429.
  CMP <=> Cytidine. dGTP + Cytidine <=> dGDP + CMP (R02091). Catalysed by uridine kinase: 103419429.
  CMP <=> Cytidine. dCTP + Cytidine <=> dCDP + CMP (R02371). Catalysed by uridine kinase: 103419429.
  CMP <=> Cytidine. dUTP + Cytidine <=> dUDP + CMP (R02372). Catalysed by uridine kinase: 103419429.
  CTP <=> CDP. CTP + H2O <=> CDP + Orthophosphate (R00569, EC 3.6.1.5). Catalysed by apyrase: 103431911, 103448163, 103451818; apyrase: 103417106, 103428652.
  CDP <=> CMP. ATP + CMP <=> ADP + CDP (R00512, EC 2.7.4.14). Catalysed by UMP-CMP kinase: 103410088.
  CDP <=> CMP. CDP + H2O <=> CMP + Orthophosphate (R00514, EC 3.6.1.5). Catalysed by apyrase: 103431911, 103448163, 103451818; apyrase: 103417106, 103428652.
  dCTP <=> dCMP. dCTP + H2O <=> dCMP + Diphosphate (R01668, EC 3.6.1.12). Catalysed by dCTP diphosphatase: 103415799, 139190702.
  UTP <=> UDP. UTP + H2O <=> UDP + Orthophosphate (R00159, EC 3.6.1.5). Catalysed by apyrase: 103431911, 103448163, 103451818; apyrase: 103417106, 103428652.
  dUDP <=> dUMP. ATP + dUMP <=> ADP + dUDP (R02098, EC 2.7.4.9). Catalysed by dTMP kinase: 103404221, 103411128.
  dUMP <=> dCMP. dCMP + H2O <=> dUMP + Ammonia (R01663, EC 3.5.4.12). Catalysed by dCMP deaminase: 103415158.
  Cadaverine <=> 5-Aminopentanal. Cadaverine + H2O + Oxygen <=> 5-Aminopentanal + Ammonia + Hydrogen peroxide (R06740, EC 1.4.3.21). Catalysed by primary-amine oxidase: 103438321.
  L-Serine <=> D-Serine (R00589, EC 5.1.1.18). Catalysed by serine racemase: 103429307.
  L-Serine <=> 5,10-Methylenetetrahydromethanopterin. L-Serine + 5,6,7,8-Tetrahydromethanopterin <=> 5,10-Methylenetetrahydromethanopterin + Glycine + H2O (R09099, EC 2.1.2.1). Catalysed by glycine hydroxymethyltransferase: 103402023, 103405877, 103427588, 103429430, 103431625, 103431685, 103441614, 103441699, 103443414, 103444223, 103446887, 103450286.
  Chitin <=> N-Acetyl-D-glucosamine. Chitin + H2O <=> N-Acetyl-D-glucosamine + Chitin (R01206, EC 3.2.1.14). Catalysed by chitinase: 103400019, 103400329, 103409997, 103410311, 103410588, 103415697, 103419198, 103426493, 103427471, 103432770, 103432800, 103439822, 103439826, 103439831, 103441854, 103443344, 103443354, 103455189, 114827049; basic endochitinase B: 103400490, 103401024, 103455731.
  Chitin <=> Chitobiose. Chitin + H2O <=> Chitobiose + Chitin (R02334, EC 3.2.1.14). Catalysed by chitinase: 103400019, 103400329, 103409997, 103410311, 103410588, 103415697, 103419198, 103426493, 103427471, 103432770, 103432800, 103439822, 103439826, 103439831, 103441854, 103443344, 103443354, 103455189, 114827049; basic endochitinase B: 103400490, 103401024, 103455731.
  Chitobiose <=> N-Acetyl-D-glucosamine. Chitobiose + H2O <=> 2 N-Acetyl-D-glucosamine (R00022, EC 3.2.1.52). Catalysed by hexosaminidase: 103433494, 103434574, 139193993.
  Uroporphyrinogen I <=> Coproporphyrinogen I. Uroporphyrinogen I <=> Coproporphyrinogen I + 4 CO2 (R04972, EC 4.1.1.37). Catalysed by uroporphyrinogen decarboxylase: 103432899.
  Protoporphyrin <=> Magnesium protoporphyrin. ATP + Protoporphyrin + Magnesium cation + H2O <=> ADP + Orthophosphate + Magnesium protoporphyrin + 2 H+ (R03877, EC 6.6.1.1). Catalysed by magnesium chelatase subunit D: 103426929.
  Magnesium protoporphyrin <=> Magnesium protoporphyrin monomethyl ester. S-Adenosyl-L-methionine + Magnesium protoporphyrin <=> S-Adenosyl-L-homocysteine + Magnesium protoporphyrin monomethyl ester (R04237, EC 2.1.1.11). Catalysed by magnesium-protoporphyrin O-methyltransferase: 103437475.
  Links NADPH + Magnesium protoporphyrin monomethyl ester and NADP+ + Divinylprotochlorophyllide. Magnesium protoporphyrin monomethyl ester + 3 NADPH + 3 H+ + 3 Oxygen <=> Divinylprotochlorophyllide + 3 NADP+ + 5 H2O (R10068, EC 1.14.13.81). Catalysed by magnesium-protoporphyrin IX monomethyl ester (oxidative) cyclase: 114822994.
  Chlorophyllide <=> Chlorophyll a. Chlorophyll a + H2O <=> Chlorophyllide + Phytol (R05618, EC 3.1.1.14). Catalysed by chlorophyllase: 103419118.
  Chlorophyllide <=> Chlorophyll a. Chlorophyllide + Phytyl diphosphate <=> Chlorophyll a + Diphosphate (R06284, EC 2.5.1.62). Catalysed by chlorophyll/bacteriochlorophyll a synthase: 103425992, 103450672.
  Heme <=> Heme O. Heme + H2O + trans,trans-Farnesyl diphosphate <=> Heme O + Diphosphate (R07411, EC 2.5.1.141). Catalysed by heme o synthase: 103431812, 103441929.
  Heme O <=> Heme A. Heme O + H2O + 2 Acceptor <=> Heme A + 2 Reduced acceptor (R07412, EC 1.17.99.9). Catalysed by heme a synthase: 103407255, 103438572.
  alpha-D-Ribose 1-phosphate <=> D-Ribose 5-phosphate (R01057, EC 5.4.2.2). Catalysed by phosphoglucomutase: 103430692, 103439690, 103439907, 114820575.
  UMP <=> UTP. UTP + H2O <=> UMP + Diphosphate (R00662, EC 3.6.1.9). Catalysed by ectonucleotide pyrophosphatase/phosphodiesterase family member 1/3: 103415864, 103450290.
  UMP <=> Uridine. UMP + H2O <=> Uridine + Orthophosphate (R00963, EC 3.1.3.5). Catalysed by 5'/3'-nucleotidase: 103410284, 103416137, 103453576.
  UMP <=> Uridine. UTP + Uridine <=> UDP + UMP (R00967). Catalysed by uridine kinase: 103419429.
  UMP <=> Uridine. GTP + Uridine <=> GDP + UMP (R00968, EC 2.7.1.48). Catalysed by uridine kinase: 103419429.
  UMP <=> Uridine. ITP + Uridine <=> IDP + UMP (R00970). Catalysed by uridine kinase: 103419429.
  UMP <=> Uridine. dGTP + Uridine <=> dGDP + UMP (R01880). Catalysed by uridine kinase: 103419429.
  UMP <=> Uridine. dTTP + Uridine <=> dTDP + UMP (R02097). Catalysed by uridine kinase: 103419429.
  UMP <=> Uridine. dCTP + Uridine <=> dCDP + UMP (R02327). Catalysed by uridine kinase: 103419429.
  UMP <=> Uridine. dUTP + Uridine <=> dUDP + UMP (R02332). Catalysed by uridine kinase: 103419429.
  Riboflavin <=> FMN. FMN + H2O <=> Riboflavin + Orthophosphate (R00548, EC 3.1.3.102, 3.1.3.2). Catalysed by tartrate-resistant acid phosphatase type 5: 103430610, 103438260, 103438263, 103444605, 103444627, 103455654, 114820656; FMN hydrolase / 5-amino-6-(5-phospho-D-ribitylamino)uracil phosphatase: 103434253; riboflavin kinase / FMN hydrolase: 103411101, 103429479, 103432227.
  FAD <=> FMN. FAD + H2O <=> AMP + FMN (R00160, EC 3.6.1.18, 3.6.1.9). Catalysed by ectonucleotide pyrophosphatase/phosphodiesterase family member 1/3: 103415864, 103450290; ADP-ribose/FAD diphosphatase: 103411488, 114821097.
  Thiamin diphosphate <=> Thiamin monophosphate. Thiamin diphosphate + H2O <=> Thiamin monophosphate + Orthophosphate (R00615, EC 3.6.1.15, 3.6.1.-). Catalysed by nucleoside-triphosphatase: 103425028; ribosome biogenesis GTPase / thiamine phosphate phosphatase: 103452126.
  Thiamin diphosphate <=> Thiamin triphosphate. Thiamin diphosphate + ADP <=> Thiamin triphosphate + AMP (R11319, EC 2.7.4.3). Catalysed by adenylate kinase: 103404205, 103408751, 103415174, 103416306, 103417717, 103433341, 103437557, 103446931, 103451211, 114819909, 114826312.
  1-Phosphatidyl-D-myo-inositol <=> Inositol 1-phosphate. 1-Phosphatidyl-D-myo-inositol + H2O <=> Inositol 1-phosphate + 1,2-Diacyl-sn-glycerol (R03332, EC 3.1.4.11, 3.1.4.3). Catalysed by phospholipase C: 103412826, 103418026, 103437527, 103438873; phosphatidylinositol phospholipase C, delta: 103406415, 103418698, 103418706, 103432827, 103437320.
  Inositol 1-phosphate <=> myo-Inositol. Inositol 1-phosphate + H2O <=> myo-Inositol + Orthophosphate (R01185, EC 3.1.3.25). Catalysed by inositol-phosphate phosphatase / L-galactose 1-phosphate phosphatase: 103422491, 103434428; inositol-phosphate phosphatase / L-galactose 1-phosphate phosphatase / histidinol-phosphatase: 103410485, 103412081.
  1-Phosphatidyl-D-myo-inositol <=> 1-Phosphatidyl-1D-myo-inositol 3-phosphate. 1-Phosphatidyl-1D-myo-inositol 3-phosphate + H2O <=> 1-Phosphatidyl-D-myo-inositol + Orthophosphate (R03363, EC 3.1.3.67). Catalysed by phosphatidylinositol-3,4,5-trisphosphate 3-phosphatase and dual-specificity protein phosphatase PTEN: 103404485, 103405697, 103416020, 103453718, 114826916.
  (GlcN)1 (Ino(acyl)-P)1 (Man)4 (EtN)1 (P)1 <=> (GlcN)1 (Ino(acyl)-P)1 (Man)4 (EtN)2 (P)2. Phosphatidylethanolamine + G00140 <=> 1,2-Diacyl-sn-glycerol + G00141 (R05923, EC 2.7.-.-). Catalysed by GPI ethanolamine phosphate transferase 2/3 subunit F: 103449366.
  (GlcN)1 (Ino(acyl)-P)1 (Man)4 (EtN)2 (P)2 <=> (GlcN)1 (Ino(acyl)-P)1 (Man)4 (EtN)3 (P)3. Phosphatidylethanolamine + G00141 <=> 1,2-Diacyl-sn-glycerol + G00151 (R05924, EC 2.7.-.-). Catalysed by GPI ethanolamine phosphate transferase 2/3 subunit F: 103449366; ethanolamine phosphate transferase 2 subunit G: 103423159.
  Menaquinone <=> Menaquinol. Menaquinone + H+ + NADH <=> Menaquinol + NAD+ (R02964, EC 1.6.5.2). Catalysed by NAD(P)H dehydrogenase (quinone): 103401224, 103426815, 103429868, 103434645, 103446600, 103448560, 103449816, 114823895.
  2-Polyprenyl-6-methoxyphenol <=> 2-Polyprenyl-6-methoxy-1,4-benzoquinone. 2-Polyprenyl-6-methoxyphenol + Oxygen <=> 2-Polyprenyl-6-methoxy-1,4-benzoquinone + H2O (R08773, EC 1.14.13.-). Catalysed by 4-hydroxy-3-polyprenylbenzoate 5-hydroxylase / 2-methoxy-6-polyprenylphenol 4-hydroxylase: 103451859, 114821119.
  2-Polyprenyl-6-methoxy-1,4-benzoquinone <=> 2-Polyprenyl-3-methyl-6-methoxy-1,4-benzoquinone. 2-Polyprenyl-6-methoxy-1,4-benzoquinone + S-Adenosyl-L-methionine <=> 2-Polyprenyl-3-methyl-6-methoxy-1,4-benzoquinone + S-Adenosyl-L-homocysteine (R08774). Catalysed by 2-methoxy-6-polyprenyl-1,4-benzoquinol methylase: 103407620, 114820526.
  L-Homocysteine <=> L-Methionine. S-Methyl-L-methionine + L-Homocysteine <=> 2 L-Methionine (R11063, EC 2.1.1.10). Catalysed by homocysteine S-methyltransferase: HMT (103402706), 103424053, 103432414, 103448967.
  UDP-glucose <=> D-Glucose 1-phosphate. UDP-glucose + H2O <=> UMP + D-Glucose 1-phosphate (R00287, EC 3.6.1.9). Catalysed by ectonucleotide pyrophosphatase/phosphodiesterase family member 1/3: 103415864, 103450290.
  Sucrose <=> D-Glucose + D-Fructose. Sucrose + H2O <=> D-Fructose + D-Glucose (R00801, EC 3.2.1.26). Catalysed by beta-fructofuranosidase: 103439640, 103449473.
  alpha,alpha-Trehalose <=> D-Glucose. alpha,alpha-Trehalose + H2O <=> 2 D-Glucose (R00010, EC 3.2.1.28). Catalysed by alpha,alpha-trehalase: 103415808.
  UDP-glucose <=> alpha,alpha'-Trehalose 6-phosphate. UDP-glucose + alpha-D-Glucose 6-phosphate <=> UDP + alpha,alpha'-Trehalose 6-phosphate (R02737, EC 2.4.1.15). Catalysed by trehalose 6-phosphate synthase/phosphatase: 103434910, 103446295, 103455235.
  alpha,alpha'-Trehalose 6-phosphate <=> alpha,alpha-Trehalose. alpha,alpha'-Trehalose 6-phosphate + H2O <=> alpha,alpha-Trehalose + Orthophosphate (R02778, EC 3.1.3.12). Catalysed by trehalose 6-phosphate phosphatase: 103404566, 103439347; trehalose 6-phosphate synthase/phosphatase: 103434910, 103446295, 103455235.
  Cellobiose <=> D-Glucose. Cellobiose + H2O <=> 2 D-Glucose (R00306, EC 3.2.1.21). Catalysed by beta-glucosidase: 103402833, 103410606, 103413097, 103419586, 103420078, 103427111, 103429506, 103433555, 103437597, 103444435, 103447062, 103447299, 103448033, 103451774, 103452317, 103455133, 139189684, 139194036, 139194037, 139194038, 139194039, 139194041, 139194042, 139194043; beta-glucosidase: 103408273, 103418926, 103426916, 103426942, 103429892, 103438774, 103448135, 103448147, 103453963, 139190012; beta-glucosidase: 103438060, 103446690, 103446691, 103448646.
  Cellulose <=> Cellodextrin. Cellulose + H2O <=> Cellulose + Cellodextrin (R11307, EC 3.2.1.4). Catalysed by endoglucanase: 103402285, 103423121, 103432611, 103436142, 103444507.
  Cellodextrin <=> Cellobiose. Cellodextrin + (n-2) H2O <=> (n-2) D-Glucose + Cellobiose (R02887, EC 3.2.1.21). Catalysed by beta-glucosidase: 103402833, 103410606, 103413097, 103419586, 103420078, 103427111, 103429506, 103433555, 103437597, 103444435, 103447062, 103447299, 103448033, 103451774, 103452317, 103455133, 139189684, 139194036, 139194037, 139194038, 139194039, 139194041, 139194042, 139194043; beta-glucosidase: 103408273, 103418926, 103426916, 103426942, 103429892, 103438774, 103448135, 103448147, 103453963, 139190012; beta-glucosidase: 103438060, 103446690, 103446691, 103448646.
  Cellodextrin <=> Cellobiose (R11308, EC 3.2.1.4). Catalysed by endoglucanase: 103402285, 103423121, 103432611, 103436142, 103444507.
  beta-D-Glucoside <=> D-Glucose. beta-D-Glucoside + H2O <=> D-Glucose + ROH (R03527, EC 3.2.1.21). Catalysed by beta-glucosidase: 103402833, 103410606, 103413097, 103419586, 103420078, 103427111, 103429506, 103433555, 103437597, 103444435, 103447062, 103447299, 103448033, 103451774, 103452317, 103455133, 139189684, 139194036, 139194037, 139194038, 139194039, 139194041, 139194042, 139194043; beta-glucosidase: 103408273, 103418926, 103426916, 103426942, 103429892, 103438774, 103448135, 103448147, 103453963, 139190012; beta-glucosidase: 103438060, 103446690, 103446691, 103448646.
  UDP-glucuronate <=> UDP-apiose. UDP-glucuronate <=> UDP-apiose + CO2 (R01386). Catalysed by UDP-apiose/xylose synthase: 103423813, 103448012.
  D-Glucuronolactone <=> D-Glucarate. D-Glucuronolactone + NAD+ + 2 H2O <=> D-Glucarate + NADH + H+ (R02957, EC 1.2.1.3). Catalysed by aldehyde dehydrogenase (NAD+): 103400942, 103401089, 103401714, 103428851, 103431162, 103431350, 103437735, 103449962, 103451955, 139190320; aldehyde dehydrogenase family 7 member A1: MF-60, 103406954.
  O-Succinyl-L-homoserine <=> 2-Oxobutanoate. O-Succinyl-L-homoserine + H2O <=> 2-Oxobutanoate + Succinate + Ammonia (R00999, EC 2.5.1.48). Catalysed by cystathionine gamma-synthase: 103404615, 103432045.
  O-Succinyl-L-homoserine <=> L-Homocysteine. O-Succinyl-L-homoserine + Hydrogen sulfide <=> L-Homocysteine + Succinate (R01288, EC 2.5.1.48). Catalysed by cystathionine gamma-synthase: 103404615, 103432045.
  (GlcNAc)3 (LFuc)1 (Man)3 (Asn)1 <=> (GlcNAc)3 (LFuc)2 (Man)3. GDP-L-fucose + G10770 <=> GDP + G05477 (R11318, EC 2.4.1.214). Catalysed by glycoprotein 3-alpha-L-fucosyltransferase: 103421796.
  (GlcNAc)4 (Man)3 (Xyl)1 (Asn)1 <=> (GlcNAc)4 (LFuc)1 (Man)3 (Xyl)1 (Asn)1. GDP-L-fucose + G00179 <=> GDP + G13056 (R09318, EC 2.4.1.214). Catalysed by glycoprotein 3-alpha-L-fucosyltransferase: 103421796.
  Indole-3-acetaldehyde <=> Indole-3-acetate. Indole-3-acetaldehyde + NAD+ + H2O <=> Indole-3-acetate + NADH + H+ (R02678, EC 1.2.1.3). Catalysed by aldehyde dehydrogenase (NAD+): 103400942, 103401089, 103401714, 103428851, 103431162, 103431350, 103437735, 103449962, 103451955, 139190320; aldehyde dehydrogenase family 7 member A1: MF-60, 103406954.
  Indolepyruvate <=> Indole-3-acetate. Indolepyruvate + NADPH + H+ + Oxygen <=> Indole-3-acetate + NADP+ + H2O + CO2 (R10181, EC 1.14.13.168). Catalysed by indole-3-pyruvate monooxygenase: 103400512, 103405344, 103411902, 103429572, 103430297, 103432493, 103435781, 103441186, 103441737, 103448968, 103453528, 103456042, 103456153, 108169432, 114821342, 114827261.
  (Indol-3-yl)acetamide <=> Indole-3-acetate. (Indol-3-yl)acetamide + H2O <=> Indole-3-acetate + Ammonia (R03096, EC 3.5.1.4). Catalysed by amidase: 103408917, 103409899, 103433962, 103436239, 114827629.
  Indolylmethylthiohydroximate <=> Indolylmethyl-desulfoglucosinolate. Indolylmethylthiohydroximate + UDP-glucose <=> Indolylmethyl-desulfoglucosinolate + UDP (R08164, EC 2.4.1.195). Catalysed by N-hydroxythioamide S-beta-glucosyltransferase: 103425490.
  L-Tryptophan <=> Indolepyruvate. L-Tryptophan + Pyruvate <=> Indolepyruvate + L-Alanine (R10180, EC 2.6.1.99). Catalysed by L-tryptophan---pyruvate aminotransferase: 103403054, 103437690, 103452013, 103455193.
  3,4-Dihydroxy-L-phenylalanine <=> L-Tyrosine. Oxygen + 2 L-Tyrosine <=> 2 3,4-Dihydroxy-L-phenylalanine (R00031, EC 1.10.3.1). Catalysed by polyphenol oxidase: 103412438, 103434747, 103434748, 103434757, PPO.
  3,4-Dihydroxy-L-phenylalanine <=> Dopaquinone. Oxygen + 2 3,4-Dihydroxy-L-phenylalanine <=> 2 Dopaquinone + 2 H2O (R00045, EC 1.10.3.1). Catalysed by polyphenol oxidase: 103412438, 103434747, 103434748, 103434757, PPO.
  3-Hydroxyanthranilate <=> Cinnavalininate. 2 3-Hydroxyanthranilate + 4 Oxygen <=> Cinnavalininate + 2 Superoxide + 2 Hydrogen peroxide + 2 H+ (R02670, EC 1.11.1.6). Catalysed by catalase: 103412104, 103436733, 103445262.
  Nicotinate D-ribonucleotide <=> Deamino-NAD+. Deamino-NAD+ + H2O <=> AMP + Nicotinate D-ribonucleotide (R03004, EC 3.6.1.9). Catalysed by ectonucleotide pyrophosphatase/phosphodiesterase family member 1/3: 103415864, 103450290.
  Nicotinate D-ribonucleotide <=> Nicotinate D-ribonucleoside. Nicotinate D-ribonucleotide + H2O <=> Nicotinate D-ribonucleoside + Orthophosphate (R03346, EC 3.1.3.5, 3.1.3.-). Catalysed by 5'/3'-nucleotidase: 103410284, 103416137, 103453576; pyrimidine and pyridine-specific 5'-nucleotidase: 103444487.
  Nicotinate D-ribonucleoside <=> Nicotinate. Nicotinate D-ribonucleoside + H2O <=> Nicotinate + D-Ribose (R10046, EC 3.2.2.3). Catalysed by uridine nucleosidase: 103446507.
  NAD+ <=> Nicotinamide. NAD+ + Histone N6-acetyl-L-lysine + H2O <=> Nicotinamide + Histone-L-lysine + O-Acetyl-ADP-ribose + H+ (R10633, EC 2.3.1.286). Catalysed by NAD-dependent protein deacetylase/lipoamidase sirtuin 4: 103406059.
  NAD+ <=> Nicotinamide. NAD+ + Protein N6-acetyl-L-lysine + H2O <=> Nicotinamide + Protein lysine + O-Acetyl-ADP-ribose + H+ (R10634, EC 2.3.1.286). Catalysed by NAD-dependent protein deacetylase/lipoamidase sirtuin 4: 103406059.
  dGDP <=> dGTP. dGTP + Pyruvate <=> dGDP + Phosphoenolpyruvate (R01858, EC 2.7.1.40). Catalysed by pyruvate kinase: 103403377, 103408335, 103414179, 103414668, 103422541, 103424068, 103425559, 103425723, 103431059, 103436310, 103436870, 103438856, 103439830, 103442109, 103443326, 103445912, 103449914.
  dGDP <=> dGMP. ATP + dGMP <=> ADP + dGDP (R02090, EC 2.7.4.8). Catalysed by guanylate kinase: 103403826, 103423260, 103453053, 114821010.
  dCDP <=> dCMP. ATP + dCMP <=> ADP + dCDP (R01665, EC 2.7.4.14). Catalysed by UMP-CMP kinase: 103410088.
  dCDP <=> dCMP. dCDP + H2O <=> dCMP + Orthophosphate (R01667, EC 3.6.1.12). Catalysed by dCTP diphosphatase: 103415799, 139190702.
  Links Enzyme N6-(lipoyl)lysine + 4-Methyl-2-oxopentanoate and [Dihydrolipoyllysine-residue (2-methylpropanoyl)transferase] S-(3-methylbutanoyl)dihydrolipoyllysine. 4-Methyl-2-oxopentanoate + Enzyme N6-(lipoyl)lysine <=> [Dihydrolipoyllysine-residue (2-methylpropanoyl)transferase] S-(3-methylbutanoyl)dihydrolipoyllysine + CO2 (R01702, EC 1.2.4.4). Catalysed by 2-oxoisovalerate dehydrogenase E1 component subunit alpha: 103401787, 103415518; 2-oxoisovalerate dehydrogenase E1 component subunit beta: 103418650, 103446967.
  5alpha-Campestan-3-one <=> Campest-4-en-3-one. Campest-4-en-3-one + NADPH + H+ <=> 5alpha-Campestan-3-one + NADP+ (R07429, EC 1.3.1.22). Catalysed by steroid 5-alpha-reductase: 103419376.
  6-Deoxoteasterone <=> 6-Deoxocathasterone. 6-Deoxocathasterone + Oxygen <=> 6-Deoxoteasterone + H2O (R07448, EC 1.14.-.-). Catalysed by 3-epi-6-deoxocathasterone 23-monooxygenase: 103453669.
  1,4-beta-D-Mannan <=> D-Mannose. 1,4-beta-D-Mannan + (n-1) H2O <=> n D-Mannose (R01332, EC 3.2.1.78). Catalysed by mannan endo-1,4-beta-mannosidase: 103401134, 103401285, MAN3 (103405661), 103423521, 103431504, 103433770, 103436290, MAN2 (103450467), 114826431.
  GDP-mannose <=> GDP-L-gulose (R07672, EC 5.1.3.18). Catalysed by GDP-D-mannose 3', 5'-epimerase: 103408656, 103430505, 103434162.
  GDP-L-gulose <=> GDP-L-galactose (R07673, EC 5.1.3.-). Catalysed by GDP-D-mannose 3', 5'-epimerase: 103408656, 103430505, 103434162.
  Ascorbate <=> Dehydroascorbate. Oxygen + 2 Ascorbate <=> 2 Dehydroascorbate + 2 H2O (R00068, EC 1.10.3.3). Catalysed by L-ascorbate oxidase: 103423174, 103437331, 103437332, 103448151, 114819401.
  Ascorbate <=> Monodehydroascorbate. NAD+ + 2 Ascorbate <=> NADH + 2 Monodehydroascorbate + H+ (R00095, EC 1.6.5.4). Catalysed by monodehydroascorbate reductase (NADH): 103404333, 103411764, 103430138, 103433944, 103453944, 114820098.
  Ascorbate <=> Dehydroascorbate. Ascorbate + Hydrogen peroxide <=> Dehydroascorbate + 2 H2O (R00644, EC 1.11.1.11). Catalysed by L-ascorbate peroxidase: 103407746, 103410608, 103412451, 103413542, 103413735, 103415927, 103415928, 103428850, 103441493, 103447832, 103456150, 103456198.
  Ascorbate <=> Dehydroascorbate. Dehydroascorbate + 2 Glutathione <=> Glutathione disulfide + Ascorbate (R01108, EC 1.8.5.1). Catalysed by glutathione dehydrogenase/transferase: 103432300, DHAR (103433463), 103435916, 103444197.
  Ascorbate <=> Monodehydroascorbate. 2 Ascorbate + Hydrogen peroxide <=> 2 Monodehydroascorbate + 2 H2O (R09540, EC 1.11.1.11). Catalysed by L-ascorbate peroxidase: 103407746, 103410608, 103412451, 103413542, 103413735, 103415927, 103415928, 103428850, 103441493, 103447832, 103456150, 103456198.
  Formate <=> CO2. Formate + NAD+ <=> H+ + CO2 + NADH (R00519, EC 1.17.1.9). Catalysed by formate dehydrogenase: 103404344, 103429023.
  Oxalate <=> Oxalyl-CoA. ATP + Oxalate + CoA <=> AMP + Diphosphate + Oxalyl-CoA (R01558, EC 6.2.1.8). Catalysed by oxalate---CoA ligase: 103424403, 103429050.
  4-Guanidinobutanamide <=> 4-Guanidinobutanoate. 4-Guanidinobutanamide + H2O <=> 4-Guanidinobutanoate + Ammonia (R03180, EC 3.5.1.4). Catalysed by amidase: 103408917, 103409899, 103433962, 103436239, 114827629.
  Indole <=> L-Tryptophan. L-Serine + Indole <=> L-Tryptophan + H2O (R00674, EC 4.2.1.20). Catalysed by tryptophan synthase alpha chain: 103405748; tryptophan synthase beta chain: 103425912.
  Pyridoxal phosphate <=> Pyridoxamine phosphate. Pyridoxamine phosphate + H2O + Oxygen <=> Pyridoxal phosphate + Ammonia + Hydrogen peroxide (R00277, EC 1.4.3.5). Catalysed by pyridoxamine 5'-phosphate oxidase: 114823885.
  Pyridoxamine phosphate <=> Pyridoxamine. ATP + Pyridoxamine <=> ADP + Pyridoxamine phosphate (R02493, EC 2.7.1.35). Catalysed by pyridoxine kinase: 103423273.
  Pyridoxamine phosphate <=> Pyridoxamine. Pyridoxamine + Orthophosphate <=> Pyridoxamine phosphate + H2O (R02494, EC 3.1.3.74). Catalysed by pyridoxal phosphate phosphatase PHOSPHO2: 103400787, 103424640, 103453549, 114822735.
  D-Gluconic acid <=> 6-Phospho-D-gluconate. ATP + D-Gluconic acid <=> ADP + 6-Phospho-D-gluconate (R01737, EC 2.7.1.12). Catalysed by gluconokinase: 103410342, GK (103436454).
  O-Phospho-L-serine <=> L-Cysteine. O-Phospho-L-serine + Hydrogen sulfide <=> L-Cysteine + Orthophosphate (R07274, EC 2.5.1.47). Catalysed by cysteine synthase: 103408707, 103413984, 103416847, 103427551, 103434138, 103434146, 103436725, 103448310, 103451006, 103453124.
  N-Formyl-4-amino-5-aminomethyl-2-methylpyrimidine <=> 4-Amino-5-aminomethyl-2-methylpyrimidine. N-Formyl-4-amino-5-aminomethyl-2-methylpyrimidine + H2O <=> 4-Amino-5-aminomethyl-2-methylpyrimidine + Formate (R11313, EC 3.5.1.-). Catalysed by formylaminopyrimidine deformylase / aminopyrimidine aminohydrolase: 103403546.
  4-Amino-5-aminomethyl-2-methylpyrimidine <=> 4-Amino-5-hydroxymethyl-2-methylpyrimidine. 4-Amino-5-aminomethyl-2-methylpyrimidine + H2O <=> 4-Amino-5-hydroxymethyl-2-methylpyrimidine + Ammonia (R09993, EC 3.5.99.-). Catalysed by formylaminopyrimidine deformylase / aminopyrimidine aminohydrolase: 103403546; thiamine phosphate phosphatase / amino-HMP aminohydrolase: 103434223.
  Estrone <=> Estradiol-17beta. Estradiol-17beta + NAD+ <=> Estrone + NADH + H+ (R02352, EC 1.1.1.62). Catalysed by 17beta-estradiol 17-dehydrogenase / very-long-chain 3-oxoacyl-CoA reductase: 103425516, 103452064, 103452068.
  Estriol <=> 16alpha-Hydroxyestrone. Estriol + NAD+ <=> 16alpha-Hydroxyestrone + NADH + H+ (R04681, EC 1.1.1.62). Catalysed by 17beta-estradiol 17-dehydrogenase / very-long-chain 3-oxoacyl-CoA reductase: 103425516, 103452064, 103452068.
  Estriol <=> 16alpha-Hydroxyestrone. Estriol + NADP+ <=> 16alpha-Hydroxyestrone + NADPH + H+ (R04682, EC 1.1.1.62). Catalysed by 17beta-estradiol 17-dehydrogenase / very-long-chain 3-oxoacyl-CoA reductase: 103425516, 103452064, 103452068.
  Estrone <=> Estradiol-17beta. Estradiol-17beta + NADP+ <=> Estrone + NADPH + H+ (R02353, EC 1.1.1.62). Catalysed by 17beta-estradiol 17-dehydrogenase / very-long-chain 3-oxoacyl-CoA reductase: 103425516, 103452064, 103452068.
  Thymidine <=> dTMP. ATP + Thymidine <=> ADP + dTMP (R01567, EC 2.7.1.21). Catalysed by thymidine kinase: 103422493.
  dTMP <=> dTDP. dTDP + H2O <=> dTMP + Orthophosphate (R02092, EC 3.6.1.5). Catalysed by apyrase: 103431911, 103448163, 103451818; apyrase: 103417106, 103428652.
  dTDP <=> dTTP. dTTP + H2O <=> dTDP + Orthophosphate (R02095, EC 3.6.1.5). Catalysed by apyrase: 103431911, 103448163, 103451818; apyrase: 103417106, 103428652.
  dTTP <=> dTMP. dTTP + H2O <=> dTMP + Diphosphate (R11323, EC 3.6.1.9). Catalysed by ectonucleotide pyrophosphatase/phosphodiesterase family member 1/3: 103415864, 103450290.
  Thymidine <=> dTMP. dTMP + H2O <=> Thymidine + Orthophosphate (R01569, EC 3.1.3.5, 3.1.3.89). Catalysed by 5'/3'-nucleotidase: 103410284, 103416137, 103453576; 5'-deoxynucleotidase: 103416471, 103425506.
  8-Amino-7-oxononanoate <=> 7,8-Diaminononanoate. Spermidine + 8-Amino-7-oxononanoate <=> N-(3-Aminopropyl)-4-aminobutanal + 7,8-Diaminononanoate (R13517, EC 2.6.1.127). Catalysed by bifunctional dethiobiotin synthetase / spermidine---8-amino-7-oxononanoate transaminase: 103447394.
  7,8-Diaminononanoate <=> 8-Amino-7-(carboxyamino)nonanoate. 7,8-Diaminononanoate + CO2 <=> 8-Amino-7-(carboxyamino)nonanoate (R12933, EC 6.3.3.3). Catalysed by bifunctional dethiobiotin synthetase / spermidine---8-amino-7-oxononanoate transaminase: 103447394.
  Biotin <=> Biotinyl-5'-AMP. ATP + Biotin <=> Diphosphate + Biotinyl-5'-AMP (R01074, EC 6.3.4.10, 6.3.4.11, 6.3.4.15, 6.3.4.9). Catalysed by biotin---protein ligase: 103401855, 103421290.
  Biotinyl-5'-AMP <=> Holo-[carboxylase]. Biotinyl-5'-AMP + Apo-[carboxylase] <=> AMP + Holo-[carboxylase] (R05145, EC 6.3.4.10, 6.3.4.11, 6.3.4.15, 6.3.4.9). Catalysed by biotin---protein ligase: 103401855, 103421290.
  Allantoate <=> (S)-Ureidoglycine. Allantoate + H2O <=> (S)-Ureidoglycine + Ammonia + CO2 (R02423, EC 3.5.3.9). Catalysed by allantoate deiminase: 103446000.
  (S)-Ureidoglycine <=> (S)-Ureidoglycolate. (S)-Ureidoglycine + H2O <=> (S)-Ureidoglycolate + Ammonia (R05554, EC 3.5.3.26). Catalysed by (S)-ureidoglycine aminohydrolase: 103420203, 103431465.
  (S)-Ureidoglycolate <=> Ammonia + Glyoxylate. (S)-Ureidoglycolate + H2O <=> Glyoxylate + 2 Ammonia + CO2 (R00469, EC 3.5.1.116). Catalysed by ureidoglycolate amidohydrolase: 103414713.
  Urea <=> HCO3-. Urea + 2 H2O <=> HCO3- + 2 Ammonia (R13420, EC 3.5.1.5). Catalysed by urease: 103452120.
  HCO3- <=> CO2. HCO3- + H+ <=> CO2 + H2O (R10092, EC 4.2.1.1). Catalysed by carbonic anhydrase: 103425814, 103446618, 103450022, 114824124.
  ADP-glucose <=> D-Glucose 1-phosphate. ADP-glucose + H2O <=> AMP + D-Glucose 1-phosphate (R00951, EC 3.6.1.21). Catalysed by ADP-sugar diphosphatase: 114824351.
  Starch <=> Dextrin. Starch <=> Dextrin + Maltose (R02112, EC 3.2.1.1, 3.2.1.2). Catalysed by alpha-amylase: 103436491, 103436492; beta-amylase: 103437033.
  Maltodextrin <=> Maltose. Maltodextrin + H2O <=> Maltose (R11262, EC 3.2.1.1, 3.2.1.2). Catalysed by alpha-amylase: 103436491, 103436492; beta-amylase: 103437033.
  6-Pyruvoyltetrahydropterin <=> 6-Lactoyl-5,6,7,8-tetrahydropterin. 6-Lactoyl-5,6,7,8-tetrahydropterin + NADP+ <=> 6-Pyruvoyltetrahydropterin + NADPH + H+ (R04285, EC 1.1.1.184). Catalysed by carbonyl reductase 1: 103418483, 103420529, 103438784, 103454871.
  7,8-Dihydrobiopterin <=> Sepiapterin. 7,8-Dihydrobiopterin + NADP+ <=> Sepiapterin + NADPH + H+ (R02975, EC 1.1.1.184). Catalysed by carbonyl reductase 1: 103418483, 103420529, 103438784, 103454871.
  4a-Hydroxytetrahydrobiopterin <=> Dihydrobiopterin. 4a-Hydroxytetrahydrobiopterin <=> Dihydrobiopterin + H2O (R04734, EC 4.2.1.96). Catalysed by 4a-hydroxytetrahydrobiopterin dehydratase: 103434963, 103439565, 103446216.
  O-Acetyl-L-serine <=> S-Sulfo-L-cysteine. O-Acetyl-L-serine + Thiosulfate <=> S-Sulfo-L-cysteine + Acetate (R03132, EC 2.5.1.144). Catalysed by S-sulfo-L-cysteine synthase (O-acetyl-L-serine-dependent): 103413454, 103453917.
  Naringenin <=> Naringenin 7-O-beta-D-glucoside. Naringenin 7-O-beta-D-glucoside + H2O <=> Naringenin + beta-D-Glucose (R13081, EC 3.2.1.21). Catalysed by beta-glucosidase: 103408273, 103418926, 103426916, 103426942, 103429892, 103438774, 103448135, 103448147, 103453963, 139190012; beta-glucosidase: 103438060, 103446690, 103446691, 103448646.
  Tyramine <=> 4-Hydroxyphenylacetaldehyde. Tyramine + H2O + Oxygen <=> 4-Hydroxyphenylacetaldehyde + Ammonia + Hydrogen peroxide (R02382, EC 1.4.3.21). Catalysed by primary-amine oxidase: 103438321.
  Very-long-chain acyl-CoA <=> Very-long-chain trans-2,3-dehydroacyl-CoA. Very-long-chain acyl-CoA + NADP+ <=> Very-long-chain trans-2,3-dehydroacyl-CoA + NADPH + H+ (R10828, EC 1.3.1.93). Catalysed by very-long-chain enoyl-CoA reductase: 103406406.
  1,3-Diaminopropane <=> 3-Aminopropanal. 1,3-Diaminopropane + Oxygen + H2O <=> 3-Aminopropanal + Ammonia + Hydrogen peroxide (R03139, EC 1.4.3.21). Catalysed by primary-amine oxidase: 103438321.
  (S)-4-Hydroxymandelonitrile <=> Dhurrin. Dhurrin + H2O <=> (S)-4-Hydroxymandelonitrile + beta-D-Glucose (R10035, EC 3.2.1.21). Catalysed by beta-glucosidase: 103402833, 103410606, 103413097, 103419586, 103420078, 103427111, 103429506, 103433555, 103437597, 103444435, 103447062, 103447299, 103448033, 103451774, 103452317, 103455133, 139189684, 139194036, 139194037, 139194038, 139194039, 139194041, 139194042, 139194043; beta-glucosidase: 103408273, 103418926, 103426916, 103426942, 103429892, 103438774, 103448135, 103448147, 103453963, 139190012; beta-glucosidase: 103438060, 103446690, 103446691, 103448646.
